Tyrosine metabolism in Escherichia coli KTE15
Subsystem of AGORA2 Escherichia coli KTE15, a genome-scale metabolic model of Escherichia coli KTE15, version 2.01. It holds 9 reactions and 22 genes.

- 3,4-Dihydroxymandelaldehyde + H+ + NADH ⇌ 3,4-Dihydroxyphenylethyleneglycol + NAD+ in the cytosol. 3, 4-Dihydroxyphenylethyleneglycol:NAD+ Oxidoreductase (EC 1.1.1.1), encoded by WCU_RS21810 or WCU_RS01865 or WCU_RS23585 or WCU_RS06230 or WCU_RS17620 or WP_001058819.1 or WCU_RS04725 or WP_000737378.1 or WP_001519241.1 or WCU_RS18495 or WP_000234751.1.
- L-Arogenate + NAD+ ⇌ CO2 + NADH + L-tyrosine in the cytosol. Arogenate dehydrogenase (NAD+) (EC 1.3.1.43), encoded by 1169334.3.2536_10_23.peg.
- S-Adenosyl-L-methionine + NADPH + L-tyrosine ⇌ 5-Deoxyadenosine + H+ + Iminoglycine + L-methionine + NADP+ + p-Cresol in the cytosol. 2-iminoacetate synthase, encoded by 1169334.3.4206.peg.
- 2-Oxoglutarate + L-tyrosine ⇌ 3-(4-hydroxyphenyl)pyruvate + L-glutamate in the cytosol. Tyrosine Transaminase (EC 2.6.1.1, 2.6.1.5, 2.6.1.57, 2.6.1.9), encoded by 1169334.3.1983_20.peg or 1169334.3.4279_16.peg or 1169334.3.4840_21.peg or 1169334.3.720_21.peg or 1169334.3.819_21.peg.
- 3-(4-hydroxyphenyl)pyruvate + O2 → CO2 + homogentisate in the cytosol. 4-Hydroxyphenylpyruvate:Oxygen Oxidoreductase (EC 1.13.11.27), encoded by WCU_RS02405 or WCU_RS02405.
- 2 3-(4-hydroxyphenyl)pyruvate + O2 → 2 4-hydroxyphenylacetate + 2 CO2 in the cytosol. 4-Hydroxyphenylpyruvate:oxygen oxidoreductase (decarboxylating), encoded by WP_000815373.1.
- Maleylpyruvate ⇌ 3-Fumarylpyruvate in the cytosol. 3-Maleylpyruvate cis-trans-isomerase, encoded by WP_000861339.1.
- NAD+ + Prephenate → 3-(4-hydroxyphenyl)pyruvate + CO2 + NADH in the cytosol. prephenate dehydrogenase (EC 1.3.1.12), encoded by 1169334.3.2536_10_23.peg.
- NADP+ + Prephenate → 3-(4-hydroxyphenyl)pyruvate + CO2 + NADPH in the cytosol. PrephenateNADP+ oxidoreductase(decarboxylating) (EC 1.3.1.13), encoded by WCU_RS12125.